Path2Models BMID000000140619: alpha-Linolenic acid metabolism
Organism: Bacillus cereus F837/76
9 reactions and 9 genes.
The model assigns no subsystems; reactions are grouped by the KEGG pathway of their KEGG reaction, so a group may be only a fragment of its pathway. Arrows are two-way because the pipeline did not curate directions.

- H(+) + NADH(2-) + OPC6-3-ketoacyl-CoA <=> OPC6-3-hydroxyacyl-CoA + NAD(+) in the intracellular. R07894 (EC 1.1.1.211, 1.1.1.35), encoded by MetaCyc_GHGC_5365_MONOMER. KEGG R07894.
- H2O + OPC6-trans-2-enoyl-CoA <=> OPC6-3-hydroxyacyl-CoA in the intracellular. R07893 (EC 4.2.1.17, 4.2.1.74), encoded by MetaCyc_GHGC_2897_MONOMER or MetaCyc_GHGC_3476_MONOMER or MetaCyc_GHGC_4528_MONOMER or MetaCyc_GHGC_5026_MONOMER. KEGG R07893.
- H(+) + NADH(2-) + OPC4-3-ketoacyl-CoA <=> OPC4-3-hydroxyacyl-CoA + NAD(+) in the intracellular. R07898 (EC 1.1.1.211, 1.1.1.35), encoded by MetaCyc_GHGC_5365_MONOMER. KEGG R07898.
- H2O + OPC4-trans-2-enoyl-CoA <=> OPC4-3-hydroxyacyl-CoA in the intracellular. R07897 (EC 4.2.1.17, 4.2.1.74), encoded by MetaCyc_GHGC_2897_MONOMER or MetaCyc_GHGC_3476_MONOMER or MetaCyc_GHGC_4528_MONOMER or MetaCyc_GHGC_5026_MONOMER. KEGG R07897.
- H(+) + NADH(2-) + OPC8-3-ketoacyl-CoA <=> OPC8-3-hydroxyacyl-CoA + NAD(+) in the intracellular. R07890 (EC 1.1.1.211, 1.1.1.35), encoded by MetaCyc_GHGC_5365_MONOMER. KEGG R07890.
- H2O + OPC8-trans-2-enoyl-CoA <=> OPC8-3-hydroxyacyl-CoA in the intracellular. R07889 (EC 4.2.1.17, 4.2.1.74), encoded by MetaCyc_GHGC_2897_MONOMER or MetaCyc_GHGC_3476_MONOMER or MetaCyc_GHGC_4528_MONOMER or MetaCyc_GHGC_5026_MONOMER. KEGG R07889.
- CoA + OPC4-3-ketoacyl-CoA <=> acetyl-CoA(4-) + jasmonoyl-CoA in the intracellular. R07899 (EC 2.3.1.16), encoded by MetaCyc_GHGC_3599_MONOMER or MetaCyc_GHGC_4002_MONOMER or MetaCyc_GHGC_5025_MONOMER or MetaCyc_GHGC_5366_MONOMER. KEGG R07899.
- CoA + OPC8-3-ketoacyl-CoA <=> acetyl-CoA(4-) + OPC6-CoA in the intracellular. R07891 (EC 2.3.1.16), encoded by MetaCyc_GHGC_3599_MONOMER or MetaCyc_GHGC_4002_MONOMER or MetaCyc_GHGC_5025_MONOMER or MetaCyc_GHGC_5366_MONOMER. KEGG R07891.
- CoA + OPC6-3-ketoacyl-CoA <=> acetyl-CoA(4-) + OPC4-CoA in the intracellular. R07895 (EC 2.3.1.16), encoded by MetaCyc_GHGC_3599_MONOMER or MetaCyc_GHGC_4002_MONOMER or MetaCyc_GHGC_5025_MONOMER or MetaCyc_GHGC_5366_MONOMER. KEGG R07895.

Genes: MetaCyc_GHGC_5365_MONOMER, MetaCyc_GHGC_2897_MONOMER, MetaCyc_GHGC_3476_MONOMER, MetaCyc_GHGC_4528_MONOMER, MetaCyc_GHGC_5026_MONOMER, MetaCyc_GHGC_3599_MONOMER, MetaCyc_GHGC_4002_MONOMER, MetaCyc_GHGC_5025_MONOMER, MetaCyc_GHGC_5366_MONOMER